phospholipid biosynthesis (CL(16:0/12:0/12:0/12:0)) (PW001950)

Organism: Escherichia coli K-12 MG1655
Source: ECMDB